CoA synthesis in Streptococcus agalactiae FSL S3 222
Subsystem of AGORA2 Streptococcus agalactiae FSL S3 222, a genome-scale metabolic model of Streptococcus agalactiae FSL S3 222, version 2.01. It holds 10 reactions and 11 genes.

1. 2 dehydropantoate formaldehyde lyase 3 methyl 2 oxobutanoate forming
   2-Dehydropantoate <-> 3-methyl-2-oxobutanoate + formaldehyde  (cytosol)
   Genes: SAG0020_RS0108735

2. acyl-carrier protein synthase, EC 2.7.8.7
   apoprotein + CoA -> acyl carrier protein + H+ + adenosine 3,5-bismonophosphate(4-)  (cytosol)
   Genes: SAG0020_RS0107385 or (WP_000448256.1 or SAG0020_RS0107460)

3. 2-dehydropantoate 2-reductase, EC 1.1.1.169
   2-Dehydropantoate + H+ + NADPH -> NADP+ + (R)-Pantoate  (cytosol)
   Genes: 1154780.3.933.peg

4. Pantothenate Kinase, EC 2.7.1.33
   ATP + (R)-Pantothenate -> D-4-Phosphopantothenate + ADP + H+  (cytosol)
   Genes: 1154780.3.394_7.peg

5. Phosphopantothenate-Cysteine Ligase, EC 6.3.2.-, 6.3.2.5
   D-4-Phosphopantothenate + ATP + L-cysteine -> N-((R)-4-Phosphopantothenoyl)-L-cysteine + AMP + H+ + Diphosphate  (cytosol)
   Genes: SAG0020_RS0102290

6. Phosphopantothenoylcysteine Decarboxylase, EC 4.1.1.36
   N-((R)-4-Phosphopantothenoyl)-L-cysteine + H+ -> CO2 + Pantetheine 4-phosphate  (cytosol)
   Genes: 1154780.3.444.peg

7. Phosphopantetheine Adenylyltransferase (Ec 2.7.7.3)
   ATP + H+ + Pantetheine 4-phosphate -> Dephospho-CoA + Diphosphate  (cytosol)
   Genes: 1154780.3.342_15.peg

8. Dephospho Coenzyme A Kinase, EC 2.7.1.24
   ATP + Dephospho-CoA -> ADP + CoA + H+  (cytosol)
   Genes: 1154780.3.659_12.peg

9. ATP:Pantothenate 4-Phosphotransferase, EC 2.7.1.33
   ATP + pantetheine <-> ADP + H+ + Pantetheine 4-phosphate  (cytosol)
   Genes: 1154780.3.394_7.peg

10. (R)-4-Phosphopantothenate:L-Cysteine Ligase Ec:6.3.2.5
   D-4-Phosphopantothenate + CTP + L-cysteine -> N-((R)-4-Phosphopantothenoyl)-L-cysteine + CMP + H+ + Diphosphate  (cytosol)
   Genes: 1154780.3.443.peg